A KEGG organism pathway
Organism: Frondihabitans sucicola (Prokaryotes > Bacteria > Actinomycetota > Frondihabitans)
Genes are placed on KEGG's reference pathway by orthology. The organism may not use every step.

Reaction sequence 1:
(1) ADP => dADP. dADP + Thioredoxin disulfide + H2O <=> Thioredoxin + ADP (R02017, EC 1.17.4.1). Catalysed by ribonucleoside-diphosphate reductase alpha chain: nrdE2 (GCM10025867_17390); ribonucleoside-diphosphate reductase beta chain: nrdF2 (GCM10025867_17400).
(2) dADP <=> dATP. ATP + dADP <=> ADP + dATP (R01137, EC 2.7.4.6). Catalysed by nucleoside-diphosphate kinase: ndk (GCM10025867_22630).
(3) New starting compound: GDP => dGDP. dGDP + Thioredoxin disulfide + H2O <=> GDP + Thioredoxin (R02019, EC 1.17.4.1). Catalysed by ribonucleoside-diphosphate reductase alpha chain: nrdE2; ribonucleoside-diphosphate reductase beta chain: nrdF2.
(4) dGDP <=> dGTP. ATP + dGDP <=> ADP + dGTP (R01857, EC 2.7.4.6). Catalysed by nucleoside-diphosphate kinase: ndk.
(5) New starting compound: CDP => dCDP. dCDP + Thioredoxin disulfide + H2O <=> Thioredoxin + CDP (R02024, EC 1.17.4.1). Catalysed by ribonucleoside-diphosphate reductase alpha chain: nrdE2; ribonucleoside-diphosphate reductase beta chain: nrdF2.
(6) dCDP <=> dCTP. ATP + dCDP <=> ADP + dCTP (R02326, EC 2.7.4.6). Catalysed by nucleoside-diphosphate kinase: ndk.
(7) New starting compound: UDP <=> dUDP. dUDP + Thioredoxin disulfide + H2O <=> Thioredoxin + UDP (R02018, EC 1.17.4.1). Catalysed by ribonucleoside-diphosphate reductase alpha chain: nrdE2; ribonucleoside-diphosphate reductase beta chain: nrdF2.
(8) dUDP <=> dUTP. ATP + dUDP <=> ADP + dUTP (R02331, EC 2.7.4.6). Catalysed by nucleoside-diphosphate kinase: ndk.

Reaction sequence 2:
(1) UDP <=> dUDP. Reaction R02018 (nrdE2, nrdF2), as in step 7 of reaction sequence 1.
(2) dUDP <=> dUTP. Reaction R02331 (ndk), as in step 8 of reaction sequence 1.
(3) dUTP => dUMP. dUTP + H2O <=> dUMP + Diphosphate (R02100, EC 3.6.1.23). Catalysed by dUTP diphosphatase: dut_1 (GCM10025867_30300), dut_2 (GCM10025867_47050).
(4) dUMP => dTMP. 5,10-Methylenetetrahydrofolate + dUMP + NADPH + H+ <=> Tetrahydrofolate + dTMP + NADP+ (R06613, EC 2.1.1.148). Catalysed by thymidylate synthase (FAD): thyX (GCM10025867_23960).
(5) dTMP => dTDP. ATP + dTMP <=> ADP + dTDP (R02094, EC 2.7.4.9). Catalysed by dTMP kinase: GCM10025867_38740.
(6) dTDP <=> dTTP. ATP + dTDP <=> ADP + dTTP (R02093, EC 2.7.4.6). Catalysed by nucleoside-diphosphate kinase: ndk.

Reaction sequence 3:
(1) UMP <=> UDP. ATP + UMP <=> ADP + UDP (R00158, EC 2.7.4.22). Catalysed by uridylate kinase: pyrH (GCM10025867_34020).
(2) UDP <=> UTP. ATP + UDP <=> ADP + UTP (R00156, EC 2.7.4.6). Catalysed by nucleoside-diphosphate kinase: ndk.
(3) UTP => CTP. ATP + UTP + Ammonia <=> ADP + Orthophosphate + CTP (R00571, EC 6.3.4.2). Catalysed by CTP synthase: pyrG (GCM10025867_24510). Alternatively: ATP + UTP + L-Glutamine + H2O <=> ADP + Orthophosphate + CTP + L-Glutamate (R00573, EC 6.3.4.2). Catalysed by CTP synthase: pyrG.
(4) CTP <=> CDP. ATP + CDP <=> ADP + CTP (R00570, EC 2.7.4.6). Catalysed by nucleoside-diphosphate kinase: ndk.

Reaction sequence 4:
(1) IMP => N6-(1,2-Dicarboxyethyl)-AMP. GTP + IMP + L-Aspartate <=> GDP + Orthophosphate + N6-(1,2-Dicarboxyethyl)-AMP (R01135, EC 6.3.4.4). Catalysed by adenylosuccinate synthase: purA (GCM10025867_03630).
(2) N6-(1,2-Dicarboxyethyl)-AMP => AMP. N6-(1,2-Dicarboxyethyl)-AMP <=> Fumarate + AMP (R01083, EC 4.3.2.2). Catalysed by adenylosuccinate lyase: GCM10025867_06170.
(3) AMP <=> ADP. ATP + AMP <=> 2 ADP (R00127, EC 2.7.4.3). Catalysed by adenylate kinase: adk (GCM10025867_13380).
(4) ADP <=> ATP. ATP + NDP <=> ADP + Nucleoside triphosphate (R00331, EC 2.7.4.6). Catalysed by nucleoside-diphosphate kinase: ndk.

Reaction sequence 5 (genes listed for only part of it):
(1) IMP => Xanthosine 5'-phosphate. IMP + NAD+ + H2O <=> Xanthosine 5'-phosphate + NADH + H+ (R01130, EC 1.1.1.205). Catalysed by IMP dehydrogenase: guaB (GCM10025867_13760), GCM10025867_13790.
(2) Xanthosine 5'-phosphate => GMP. ATP + Xanthosine 5'-phosphate + Ammonia <=> AMP + Diphosphate + GMP (R01230, EC 6.3.5.2). Catalysed by GMP synthase (glutamine-hydrolysing): guaA (GCM10025867_13850). Alternatively: ATP + Xanthosine 5'-phosphate + L-Glutamine + H2O <=> AMP + Diphosphate + GMP + L-Glutamate (R01231, EC 6.3.5.2). Catalysed by GMP synthase (glutamine-hydrolysing): guaA.
(3) GMP <=> GDP. Reaction R00332. No gene is listed for this step.
(4) GDP <=> GTP. ATP + GDP <=> ADP + GTP (R00330, EC 2.7.4.6). Catalysed by nucleoside-diphosphate kinase: ndk.

Reaction sequence 6 (genes listed for only part of it):
(1) AMP => IMP. Reaction R00181. No gene is listed for this step.
(2) IMP => Inosine. IMP + H2O <=> Inosine + Orthophosphate (R01126, EC 3.1.3.5). Catalysed by 5'-nucleotidase: GCM10025867_04270.
(3) From the substrate of step 1: AMP => Adenosine. AMP + H2O <=> Adenosine + Orthophosphate (R00183, EC 3.1.3.5). Catalysed by 5'-nucleotidase: GCM10025867_04270.
(4) Adenosine => Inosine. Adenosine + H2O <=> Inosine + Ammonia (R01560, EC 3.5.4.4). Catalysed by adenosine deaminase: GCM10025867_38290.
(5) Inosine <=> Hypoxanthine. Inosine + Orthophosphate <=> Hypoxanthine + alpha-D-Ribose 1-phosphate (R01863, EC 2.4.2.1). Catalysed by purine-nucleoside phosphorylase: GCM10025867_38250.
(6) Hypoxanthine => Xanthine. Reaction R01768 or R01769. No gene is listed for this step.
(7) Xanthine => Urate. Reaction R02103 or R02107. No gene is listed for this step.

Reaction sequence 7 (genes listed for only part of it):
(1) GMP => Guanosine. GMP + H2O <=> Guanosine + Orthophosphate (R01227, EC 3.1.3.5). Catalysed by 5'-nucleotidase: GCM10025867_04270.
(2) Guanosine <=> Guanine. Guanosine + Orthophosphate <=> Guanine + alpha-D-Ribose 1-phosphate (R02147, EC 2.4.2.1). Catalysed by purine-nucleoside phosphorylase: GCM10025867_38250.
(3) Guanine => Xanthine. Guanine + H2O <=> Xanthine + Ammonia (R01676, EC 3.5.4.3). Catalysed by guanine deaminase: guaD (GCM10025867_06470).
(4) Xanthine => Urate. Reaction R02103 or R02107. No gene is listed for this step.

Further reactions:
  Adenine <=> AMP. AMP + Diphosphate <=> Adenine + 5-Phospho-alpha-D-ribose 1-diphosphate (R00190, EC 2.4.2.7). Catalysed by adenine phosphoribosyltransferase: apt_1 (GCM10025867_16700), apt_2 (GCM10025867_23760).
  Hypoxanthine => IMP. IMP + Diphosphate <=> Hypoxanthine + 5-Phospho-alpha-D-ribose 1-diphosphate (R01132, EC 2.4.2.8). Catalysed by hypoxanthine phosphoribosyltransferase: GCM10025867_10570.
  GMP => IMP. IMP + Ammonia + NADP+ <=> GMP + NADPH + H+ (R01134, EC 1.7.1.7). Catalysed by GMP reductase: GCM10025867_33620.
  dGTP => Deoxyguanosine. dGTP + H2O <=> Deoxyguanosine + Triphosphate (R01856, EC 3.1.5.1). Catalysed by dGTPase: dgt (GCM10025867_31390).
  dGMP => Deoxyguanosine. dGMP + H2O <=> Deoxyguanosine + Orthophosphate (R01968, EC 3.1.3.5). Catalysed by 5'-nucleotidase: GCM10025867_04270.
  Deoxyguanosine <=> Guanine. Deoxyguanosine + Orthophosphate <=> Guanine + 2-Deoxy-D-ribose 1-phosphate (R01969, EC 2.4.2.1). Catalysed by purine-nucleoside phosphorylase: GCM10025867_38250.
  Guanine => GMP. GMP + Diphosphate <=> Guanine + 5-Phospho-alpha-D-ribose 1-diphosphate (R01229, EC 2.4.2.8). Catalysed by hypoxanthine phosphoribosyltransferase: GCM10025867_10570.
  Cytosine => Uracil. Cytosine + H2O <=> Uracil + Ammonia (R00974, EC 3.5.4.1). Catalysed by cytosine/creatinine deaminase: codA_1 (GCM10025867_06630); cytosine/creatinine deaminase: codA_2 (GCM10025867_40880).
  Uracil => UMP. UMP + Diphosphate <=> Uracil + 5-Phospho-alpha-D-ribose 1-diphosphate (R00966, EC 2.4.2.9). Catalysed by uracil phosphoribosyltransferase: upp (GCM10025867_40390).
  UMP => Uridine. UMP + H2O <=> Uridine + Orthophosphate (R00963, EC 3.1.3.5). Catalysed by 5'-nucleotidase: GCM10025867_04270.
  Uridine => Uracil. Uridine + H2O <=> Uracil + D-Ribose (R01080, EC 3.2.2.3). Catalysed by inosine/uridine nucleosidase: rihB2 (GCM10025867_16510).
  CMP => Cytidine. CMP + H2O <=> Cytidine + Orthophosphate (R00511, EC 3.1.3.5). Catalysed by 5'-nucleotidase: GCM10025867_04270.
  CMP <=> CDP. ATP + CMP <=> ADP + CDP (R00512, EC 2.7.4.25). Catalysed by CMP/dCMP kinase: GCM10025867_24600.
  Cytidine => Uridine. Cytidine + H2O <=> Uridine + Ammonia (R01878, EC 3.5.4.5). Catalysed by cytidine deaminase: cdd (GCM10025867_38330).
  dUMP => dUDP. ATP + dUMP <=> ADP + dUDP (R02098, EC 2.7.4.9). Catalysed by dTMP kinase: GCM10025867_38740.
  dUMP => Deoxyuridine. dUMP + H2O <=> Deoxyuridine + Orthophosphate (R02102, EC 3.1.3.5). Catalysed by 5'-nucleotidase: GCM10025867_04270.
  Deoxyuridine => dUMP. ATP + Deoxyuridine <=> ADP + dUMP (R02099, EC 2.7.1.21). Catalysed by thymidine kinase: GCM10025867_38900.
  dCMP => Deoxycytidine. dCMP + H2O <=> Deoxycytidine + Orthophosphate (R01664, EC 3.1.3.5). Catalysed by 5'-nucleotidase: GCM10025867_04270.
  dCMP <=> dCDP. ATP + dCMP <=> ADP + dCDP (R01665, EC 2.7.4.25). Catalysed by CMP/dCMP kinase: GCM10025867_24600.
  Deoxycytidine => Deoxyuridine. Deoxycytidine + H2O <=> Deoxyuridine + Ammonia (R02485, EC 3.5.4.5). Catalysed by cytidine deaminase: cdd.
  dCTP => dUTP. dCTP + H2O <=> dUTP + Ammonia (R02325, EC 3.5.4.13). Catalysed by dCTP deaminase: dcd (GCM10025867_04840).
  dTMP => Thymidine. dTMP + H2O <=> Thymidine + Orthophosphate (R01569, EC 3.1.3.5). Catalysed by 5'-nucleotidase: GCM10025867_04270.
  Thymidine => dTMP. ATP + Thymidine <=> ADP + dTMP (R01567, EC 2.7.1.21). Catalysed by thymidine kinase: GCM10025867_38900.
  Thymidine <=> Thymine. Thymidine + Orthophosphate <=> Thymine + 2-Deoxy-D-ribose 1-phosphate (R01570, EC 2.4.2.4). Catalysed by thymidine phosphorylase: GCM10025867_38300.
  dTTP => dTMP. dTTP + H2O <=> dTMP + Diphosphate (R11323, EC 3.6.1.-). Catalysed by nucleoside triphosphate pyrophosphatase: GCM10025867_38200.
  Inosine => Hypoxanthine. Inosine + H2O <=> Hypoxanthine + D-Ribose (R01770, EC 3.2.2.2). Catalysed by inosine/uridine nucleosidase: rihB2.
  Adenosine <=> Adenine. Adenosine + Orthophosphate <=> Adenine + alpha-D-Ribose 1-phosphate (R01561, EC 2.4.2.1). Catalysed by purine-nucleoside phosphorylase: GCM10025867_38250.
  Xanthine => Xanthosine 5'-phosphate. Xanthosine 5'-phosphate + Diphosphate <=> Xanthine + 5-Phospho-alpha-D-ribose 1-diphosphate (R02142, EC 2.4.2.8). Catalysed by hypoxanthine phosphoribosyltransferase: GCM10025867_10570.
  Xanthosine 5'-phosphate => Xanthosine. Xanthosine 5'-phosphate + H2O <=> Xanthosine + Orthophosphate (R02719, EC 3.1.3.5). Catalysed by 5'-nucleotidase: GCM10025867_04270.
  Xanthosine <=> Xanthine. Xanthosine + Orthophosphate <=> Xanthine + alpha-D-Ribose 1-phosphate (R02297, EC 2.4.2.1). Catalysed by purine-nucleoside phosphorylase: GCM10025867_38250.
  UTP => UMP. UTP + H2O <=> UMP + Diphosphate (R00662, EC 3.6.1.-). Catalysed by nucleoside triphosphate pyrophosphatase: GCM10025867_38200.
  CTP => CMP. CTP + H2O <=> CMP + Diphosphate (R00515, EC 3.6.1.-). Catalysed by nucleoside triphosphate pyrophosphatase: GCM10025867_38200.
  XTP => Xanthosine 5'-phosphate. XTP + H2O <=> Xanthosine 5'-phosphate + Diphosphate (R02720, EC 3.6.1.66). Catalysed by XTP/dITP diphosphohydrolase: GCM10025867_21240.
  dIDP <=> dITP. ATP + dIDP <=> ADP + dITP (R03530, EC 2.7.4.6). Catalysed by nucleoside-diphosphate kinase: ndk.
  dITP => 2'-Deoxyinosine 5'-phosphate. dITP + H2O <=> 2'-Deoxyinosine 5'-phosphate + Diphosphate (R03531, EC 3.6.1.66). Catalysed by XTP/dITP diphosphohydrolase: GCM10025867_21240.
  2'-Deoxyinosine 5'-phosphate => Deoxyinosine. 2'-Deoxyinosine 5'-phosphate + H2O <=> Deoxyinosine + Orthophosphate (R12958, EC 3.1.3.5). Catalysed by 5'-nucleotidase: GCM10025867_04270.
  Deoxyinosine <=> Hypoxanthine. Deoxyinosine + Orthophosphate <=> Hypoxanthine + 2-Deoxy-D-ribose 1-phosphate (R02748, EC 2.4.2.1). Catalysed by purine-nucleoside phosphorylase: GCM10025867_38250.
  IDP <=> ITP. ATP + IDP <=> ADP + ITP (R00722, EC 2.7.4.6). Catalysed by nucleoside-diphosphate kinase: ndk.
  dAMP <=> dADP. ATP + dAMP <=> ADP + dADP (R01547, EC 2.7.4.3). Catalysed by adenylate kinase: adk.
  dAMP => Deoxyadenosine. dAMP + H2O <=> Deoxyadenosine + Orthophosphate (R02088, EC 3.1.3.5). Catalysed by 5'-nucleotidase: GCM10025867_04270.
  Deoxyadenosine => Deoxyinosine. Deoxyadenosine + H2O <=> Deoxyinosine + Ammonia (R02556, EC 3.5.4.4). Catalysed by adenosine deaminase: GCM10025867_38290.
  Deoxyadenosine <=> Adenine. Deoxyadenosine + Orthophosphate <=> Adenine + 2-Deoxy-D-ribose 1-phosphate (R02557, EC 2.4.2.1). Catalysed by purine-nucleoside phosphorylase: GCM10025867_38250.

The pathway described above: Nucleotide metabolism - Frondihabitans sucicola
KEGG pathway fsb01232
Class: Pathway map

Modules complete in this genome:
  Adenine ribonucleotide biosynthesis, IMP => ADP,ATP (M00049)
  Pyrimidine ribonucleotide biosynthesis, UMP => UDP/UTP,CDP/CTP (M00052)
  Deoxyribonucleotide biosynthesis, ADP/GDP/CDP/UDP => dATP/dGTP/dCTP/dUTP (M00053)
  Pyrimidine deoxyribonucleotide biosynthesis, UDP => dTTP (M00938)
